GCF_000008545.1_ASM854v1 (knightmare0227/DuoMet): Stickland Reaction
Organism: an organism or community that the file does not name
3 reactions and 1 gene.
The model file names no subsystems; reactions are grouped by the subsystem or pathway that their identifiers have in BiGG, VMH, KEGG or MetaCyc, so a group may be only a fragment of its pathway.

1. VOR2bE
   3-Methyl-2-oxobutanoate + Coenzyme A + Oxidized ferredoxin → CO2 + Reduced ferredoxin + H+ + Isobutyryl-CoA  (cytosol)
   Genes: NP_229557.1

2. PIBT
   Isobutyryl-CoA + Phosphate → Coenzyme A + Isobutanoylphosphate  (cytosol)

3. SR3
   ADP + H+ + Isobutanoylphosphate → ATP + Isobutyric acid  (cytosol)